Secondary Metabolites: Ubiquinol Biosynthesis (SMP0467062)

Organism: Prevotella timonensis 4401737 = DSM 22865 = JCM 15640
Category: Metabolite Pathway / Metabolic
Propagated by homology from SMP0000997

Description:
The biosynthesis of ubiquinol starts the interaction of 4-hydroxybenzoic acid interacting with an octaprenyl diphosphate. The former compound comes from the chorismate interacting with a chorismate lyase resulting in the release of a pyruvic acid and a 4-hydroxybenzoic acid. On the other hand, the latter compound, octaprenyl diphosphate is the result of a farnesyl pyrophosphate interacting with an isopentenyl pyrophosphate through an octaprenyl diphosphate synthase resulting in the release of a pyrophosphate and an octaprenyl diphosphate. The 4-hydroxybenzoic acid interacts with octaprenyl diphosphate through a 4-hydroxybenzoate octaprenyltransferase resulting in the release of a pyrophosphate and a 3-octaprenyl-4-hydroxybenzoate. The latter compound then interacts with a hydrogen ion through a 3-octaprenyl-4-hydroxybenzoate carboxy-lyase resulting in the release of a carbon dioxide and a 2-octaprenylphenol. The latter compound interacts with an oxygen molecule and a hydrogen ion through a NADPH driven 2-octaprenylphenol hydroxylase resulting in a NADP, a water molecule and a 2-octaprenyl-6-hydroxyphenol. The 2-octaprenyl-6-hydroxyphenol interacts with an S-adenosylmethionine through a bifunctional 3-demethylubiquinone-8 3-O-methyltransferase and 2-octaprenyl-6-hydroxyphenol methylase resulting in the release of a hydrogen ion, an s-adenosylhomocysteine and a 2-methoxy-6-(all-trans-octaprenyl)phenol. The latter compound then interacts with an oxygen molecule and a hydrogen ion through a NADPH driven 2-octaprenyl-6-methoxyphenol hydroxylase resulting in a NADP, a water molecule and a 2-methoxy-6-all trans-octaprenyl-2-methoxy-1,4-benzoquinol. The latter compound interacts with a S-adenosylmethionine through a bifunctional 2-octaprenyl-6-methoxy-1,4-benzoquinone methylase and S-adenosylmethionine:2-DMK methyltransferase resulting in a s-adenosylhomocysteine, a hydrogen ion and a 6-methoxy-3-methyl-2-all-trans-octaprenyl-1,4-benzoquinol. The 6-methoxy-3-methyl-2-all-trans-octaprenyl-1,4-benzoquinol. interacts with a reduced acceptor, an oxygen molecule through a 2-octaprenyl-3-methyl-6-methoxy-1,4-benzoquinone hydroxylase resulting in the release of a water molecule, an oxidized electron acceptor and a 3-demethylubiquinol-8. The latter compound then interacts with a S-adenosylmethionine through a bifunctional 3-demethylubiquinone-8 3-O-methyltransferase and 2-octaprenyl-6-hydroxyphenol methylase resulting in a hydrogen ion, a S-adenosylhomocysteine and a ubiquinol 8.